Glycosaminoglycan degradation in Enterobacter aerogenes EA1509E
Subsystem of Path2Models BMID000000142421, a genome-scale metabolic model of Enterobacter aerogenes EA1509E. It holds 2 reactions and 1 gene.
The model assigns no subsystems; reactions are grouped by the KEGG pathway of their KEGG reaction, so a group may be only a fragment of its pathway. Arrows are two-way because the pipeline did not curate directions.

1. R07809_c (MNXR17571_i), EC 3.2.1.52
   H2O + MNXM9280 <-> N-acetyl-D-galactosamine + MNXM9325  (intracellular)
   Genes: ST548_p4961

2. R07810_c (MNXR17572_i), EC 3.2.1.52
   H2O + MNXM7904 <-> N-acetyl-D-galactosamine + MNXM9325  (intracellular)
   Genes: ST548_p4961